Methionine Metabolism in an organism or community that the file does not name
Subsystem of JX_bin_29_pep (JianfengLiu1/Biohydrogen_GEMs_iMeta), a genome-scale metabolic model of an organism or community that the file does not name. It holds 7 reactions and 7 genes.
The model file names no subsystems; reactions are grouped by the subsystem or pathway that their identifiers have in BiGG, VMH, KEGG or MetaCyc, so a group may be only a fragment of its pathway.

1. Homoserine O trans acetylase (HSERTA), EC 2.3.1.31
   Acetyl-CoA + L-Homoserine <-> O Acetyl L homoserine + CoA  (cytosol)

2. O acetylhomoserine  thiol  lyase (AHSERL2), EC 2.5.1.49
   O Acetyl L homoserine + Hydrogen sulfide -> Acetate + H+ + L-Homocysteine  (cytosol)

3. Homocysteine S-methyltransferase (HCYSMT), EC 2.1.1.10
   S-Adenosyl-L-methionine + L-Homocysteine -> S-Adenosyl-L-homocysteine + H+ + L-Methionine  (cytosol)
   Genes: JX_bin_29_GM000071

4. Cytosine 5 methyltransferase (CYTOM), EC 2.1.1.37
   S-Adenosyl-L-methionine + Cytosine <-> 5-Methylcytosine + S-Adenosyl-L-homocysteine + H+  (cytosol)
   Genes: JX_bin_29_GM000320 or JX_bin_29_GM000445 or JX_bin_29_GM000852

5. Methionine adenosyltransferase (METAT), EC 2.5.1.6
   ATP + H2O + L-Methionine -> S-Adenosyl-L-methionine + Phosphate + Diphosphate  (cytosol)
   Genes: JX_bin_29_GM000104 or JX_bin_29_GM000467

6. MS_1
   L-Homocysteine + 5 Methyltetrahydropteroyltri L glutamate C25H36N8O12 <-> Tetrahydropteroyltri L glutamate C24H34N8O12 + L-Methionine  (cytosol)
   Genes: JX_bin_29_GM000255

7. Methionine synthase (METS), EC 2.1.1.13
   5-Methyltetrahydrofolate + L-Homocysteine -> H+ + L-Methionine + 5,6,7,8-Tetrahydrofolate  (cytosol)